# Fatty acid degradation - Ehrlichia ruminantium Welgevonden (South Africa)
KEGG pathway eru00071
Organism: Ehrlichia ruminantium Welgevonden (South Africa) (Prokaryotes > Bacteria > Alphaproteobacteria > Ehrlichia)
Projected from a reference pathway through KEGG orthologs, so not all of it need apply to this organism.
Class: Metabolism > Lipid metabolism

## Reactions
- (S)-3-Hydroxyhexadecanoyl-CoA <=> 3-Oxopalmitoyl-CoA. (S)-3-Hydroxyhexadecanoyl-CoA + NAD+ <=> 3-Oxopalmitoyl-CoA + NADH + H+ (R04737, EC 1.1.1.35). Catalysed by 3-hydroxyacyl-CoA dehydrogenase: Erum4350.
- (S)-3-Hydroxytetradecanoyl-CoA <=> 3-Oxotetradecanoyl-CoA. (S)-3-Hydroxytetradecanoyl-CoA + NAD+ <=> 3-Oxotetradecanoyl-CoA + NADH (R04739, EC 1.1.1.35). Catalysed by 3-hydroxyacyl-CoA dehydrogenase: Erum4350.
- (S)-3-Hydroxydodecanoyl-CoA <=> 3-Oxododecanoyl-CoA. (S)-3-Hydroxydodecanoyl-CoA + NAD+ <=> 3-Oxododecanoyl-CoA + NADH + H+ (R04741, EC 1.1.1.35). Catalysed by 3-hydroxyacyl-CoA dehydrogenase: Erum4350.
- (S)-Hydroxydecanoyl-CoA <=> 3-Oxodecanoyl-CoA. (S)-Hydroxydecanoyl-CoA + NAD+ <=> 3-Oxodecanoyl-CoA + NADH + H+ (R04743, EC 1.1.1.35). Catalysed by 3-hydroxyacyl-CoA dehydrogenase: Erum4350.
- (S)-3-Hydroxyoctanoyl-CoA <=> 3-Oxooctanoyl-CoA. (S)-3-Hydroxyoctanoyl-CoA + NAD+ <=> 3-Oxooctanoyl-CoA + NADH + H+ (R04745, EC 1.1.1.35). Catalysed by 3-hydroxyacyl-CoA dehydrogenase: Erum4350.
- (S)-Hydroxyhexanoyl-CoA <=> 3-Oxohexanoyl-CoA. (S)-Hydroxyhexanoyl-CoA + NAD+ <=> 3-Oxohexanoyl-CoA + NADH + H+ (R04748, EC 1.1.1.35). Catalysed by 3-hydroxyacyl-CoA dehydrogenase: Erum4350.
- (S)-3-Hydroxybutanoyl-CoA <=> Acetoacetyl-CoA. (S)-3-Hydroxybutanoyl-CoA + NAD+ <=> Acetoacetyl-CoA + NADH + H+ (R01975, EC 1.1.1.35). Catalysed by 3-hydroxyacyl-CoA dehydrogenase: Erum4350.
